Tyrosine metabolism in Helicobacter pylori Hp P 28b
Subsystem of AGORA2 Helicobacter pylori Hp P 28b, a genome-scale metabolic model of Helicobacter pylori Hp P 28b, version 2.01. It holds 6 reactions and 7 genes.
Reactions are grouped by the subsystem they have in other AGORA2 strains.

reaction | equation | compartment | EC | gene rule | PMID
3, 4-Dihydroxyphenylethyleneglycol:NAD+ Oxidoreductase | 3,4-Dihydroxymandelaldehyde + H+ + NADH <-> 3,4-Dihydroxyphenylethyleneglycol + NAD+ | cytoplasm | 1.1.1.1 | AYS38_RS03280 or AYS38_RS06640 | -
Arogenate dehydrogenase (NAD+) | L-Arogenate + NAD+ <-> CO2 + NADH + L-tyrosine | cytoplasm | 1.3.1.43 | 992114.3.1476_24.peg | -
Tyrosine Transaminase | 2-Oxoglutarate + L-tyrosine <-> 3-(4-hydroxyphenyl)pyruvate + L-glutamate | cytoplasm | 2.6.1.1, 2.6.1.5, 2.6.1.57, 2.6.1.9 | 992114.3.635_21.peg | -
prephenate dehydrogenase | NAD+ + Prephenate -> 3-(4-hydroxyphenyl)pyruvate + CO2 + NADH | cytoplasm | 1.3.1.12 | 992114.3.1476_24.peg | -
PrephenateNADP+ oxidoreductase(decarboxylating) | NADP+ + Prephenate -> 3-(4-hydroxyphenyl)pyruvate + CO2 + NADPH | cytoplasm | 1.3.1.13 | AYS38_RS07045 or WP_000643484.1 | -
ATP:[protein]-L-tyrosine O-phosphotransferase (receptor-type) | ATP + H+ + Protein tyrosine <-> Protein Tyrosine Phosphate + ADP | cytoplasm | - | WP_001168579.1 | -

Genes: AYS38_RS03280, AYS38_RS06640, 992114.3.1476_24.peg, AYS38_RS07045, WP_000643484.1, WP_001168579.1, 992114.3.635_21.peg